# Quorum sensing - Brucella suis bv. 1
KEGG pathway bsf02024
Organism: Brucella suis bv. 1 (Prokaryotes > Bacteria > Alphaproteobacteria > Brucella)
Genes are placed on KEGG's reference pathway by orthology. The organism may not use every step.
Class: Cellular Processes > Cellular community - prokaryotes

Quorum sensing (QS) is a regulatory system that allows bacteria to share information about cell density and adjust gene expression accordingly. All QS bacteria produce and release chemical signal molecules called autoinducers (AIs) that increase in concentration as a function of cell density. The most commonly studied AIs belong to one of the following three categories: acylated homoserine lactones, also referred to as AI-1, used by Gram-negative bacteria; peptide signals, used by Gram-positive bacteria; and AI-2, used by both Gram-negative and Gram-positive bacteria. QS can be divided into at least 4 steps: production of AIs by the bacterial cell; release of AIs, either actively or passively, into the surrounding environment; recognition of AIs by specific receptors; and leading to changes in gene regulation once they exceed a threshold concentration. The processes controlled by QS include virulence, competence, conjugation, antibiotic production, motility, sporulation, and biofilm formation.

Interactions and regulation (reference wiring, genes placed by orthology)
- Key: -> activation, -| inhibition, => induced expression, =| repressed expression, --- binding, -+- dissociation, ..> indirect effect, -/- lost interaction, ... state change.
- Succinate semialdehyde -| BSS2_I1589 [blcR]

Genes
- hfq (BSS2_I1080): RNA-binding protein Hfq [K03666]
- dhs (BSS2_I0987): dhs [K01626; EC 2.5.1.54]
- BSS2_I1335: PhzF family phenazine biosynthesis protein [K06998; EC 5.3.3.17]
- BSS2_II0351: trbJ protein [K20266]
- BSS2_II0349: trbL protein [K07344]
- BSS2_II0111: ABC transporter periplasmic substrate-binding protein [K02055]
- BSS2_II0311: spermidine/putrescine-binding periplasmic protein [K02055]
- BSS2_II0768: ABC transporter periplasmic substrate-binding protein [K02055]
- BSS2_II0109: spermidine/putrescine ABC transporter permease [K02053]
- BSS2_II0314: spermidine/putrescine ABC transporter permease [K02053]
- BSS2_II0766: ABC transporter permease [K02053]
- BSS2_II0110: binding-protein-dependent transport system inner membrane component [K02054]
- BSS2_II0313: hypothetical protein [K02054]
- BSS2_II0108: spermidine/putrescine ABC transporter ATP-binding protein [K02052]
- BSS2_II0312: spermidine/putrescine ABC transporter ATP-binding protein [K02052]
- BSS2_II0767: ABC transporter ATP-binding protein [K02052]
- BSS2_I0014: branched-chain amino acid ABC transporter perisplasmic amino acid-binding protein [K01999]
- BSS2_I1260: branched-chain amino acid ABC transporter periplasmic amino acid-binding protein [K01999]
- BSS2_I1725: branched-chain amino acid ABC transporter periplasmic amino acid-binding protein [K01999]
- BSS2_I1728: branched-chain amino acid ABC transporter periplasmic amino acid-binding protein [K01999]
- BSS2_II0024: branched chain amino acid ABC transporter periplasmic amino acid-binding protein [K01999]
- BSS2_II0375: branched-chain amino acid ABC transporter periplasmic amino acid-binding protein [K01999]
- BSS2_II0382: Extracellular ligand-binding receptor [K01999]
- BSS2_II0619: amino acid ABC transporter substrate-binding protein [K01999]
- BSS2_II0904: branched-chain amino acid ABC transporter periplasmic amino acid-binding protein [K01999]
- BSS2_II1110: branched-chain amino acid ABC transporter periplasmic amino acid-binding protein [K01999]
- BSS2_II1130: branched-chain amino acid ABC transporter periplasmic amino acid-binding protein [K01999]
- BSS2_I1733: branched-chain amino acid ABC transporter permease [K01997]
- BSS2_II0376: branched-chain amino acid ABC transporter permease [K01997]
- BSS2_II0620: branched-chain amino acid ABC transporter permease [K01997]
- BSS2_II0907: branched-chain amino acid ABC transporter permease [K01997]
- BSS2_II1111: hypothetical protein [K01997]
- BSS2_II1131: high-affinity branched-chain amino acid transport system permease livH [K01997]
- BSS2_I1732: branched-chain amino acid ABC transporter permease [K01998]
- BSS2_II0025: branched-chain amino acid ABC transporter permease [K01998]
- BSS2_II0621: inner-membrane translocator [K01998]
- BSS2_II0908: branched-chain amino acid ABC transporter [K01998]
- BSS2_II1112: hypothetical protein [K01995, K01998]
- BSS2_I1731: branched-chain amino acid ABC transporter, ATP-binding protein [K01995]
- BSS2_II0026: branched-chain amino acid ABC transporter ATP-binding protein [K01995]
- BSS2_II0622: high-affinity branched-chain amino acid transport ATP-binding protein LIVG [K01995]
- BSS2_II0905: branched-chain amino acid ABC transporter ATP-binding protein [K01995]
- BSS2_II1132: branched-chain amino acid ABC transporter ATP-binding protein [K01995]
- BSS2_II0027: branched-chain amino acid ABC transporter ATP-binding protein [K01996]
- BSS2_II0377: branched-chain amino acid ABC transporter ATP-binding protein [K01996]
- BSS2_II0623: branched-chain amino acid ABC transporter ATP-binding protein [K01996]
- BSS2_II0906: branched-chain amino acid ABC transporter ATP-binding protein LivF [K01996]
- BSS2_II1113: high-affinity branched-chain amino acid transport ATP-binding protein LIVF [K01996]
- BSS2_II1133: branched-chain amino acid ABC transporter ATP-binding protein [K01996]
- BSS2_I1589: IclR family transcriptional regulator [K20539]
- fadD (BSS2_I0285): acyl-CoA synthetase [K01897; EC 6.2.1.3]
- BSS2_II1064: zinc uptake regulation protein [K09823]
- ribD (BSS2_I0749): ribD [K11752; EC 3.5.4.26, 1.1.1.193]
- BSS2_II0512: oligopeptide ABC transporter periplasmic oligopeptide-binding protein [K15580]
- BSS2_II0513: oligopeptide ABC transporter periplasmic oligopeptide-binding protein [K15580]
- BSS2_II0511: Sodium:dicarboxylate symporter [K15581]
- BSS2_II0510: oligopeptide ABC transporter permease [K15582]
- BSS2_II0509: ABC transporter ATP-binding protein [K10823, K15583]
- BSS2_II0391: peptide ABC transporter substrate-binding protein [K02035]
- BSS2_II0548: peptide ABC transporter, periplasmic peptide-binding protein [K02035]
- BSS2_II0746: peptide ABC transporter substrate-binding protein [K02035]
- BSS2_II0960: extracellular solute-binding protein family 5 [K02035]
- BSS2_II1032: Glutathione-binding protein gsiB precursor [K02035]
- BSS2_II1037: peptide ABC transporter substrate-binding protein [K02035]
- BSS2_II1043: oligopeptide ABC transporter periplasmic oligopeptide-binding protein [K02035]
- BSS2_II0390: peptide ABC transporter permease [K02033]
- BSS2_II0745: peptide ABC transporter permease [K02033]
- BSS2_II0959: peptide ABC transporter permease [K02033]
- BSS2_II1031: peptide ABC transporter permease [K02033]
- BSS2_II1039: peptide ABC transporter permease [K02033]
- BSS2_II1044: peptide ABC transporter permease [K02033]
- BSS2_II0389: peptide ABC transporter permease [K02034]
- BSS2_II0744: peptide ABC transporter permease [K02034]
- BSS2_II0958: peptide ABC transporter permease [K02034]
- BSS2_II1030: peptide ABC transporter permease [K02034]
- BSS2_II1040: peptide ABC transporter permease [K02034]
- BSS2_II1045: oligopeptide transport system permease OPPC [K02034]
- BSS2_II0387: oligopeptide/dipeptide ABC transporter ATP-binding protein [K02031]
- BSS2_II0957: peptide ABC transporter ATP-binding protein [K02031]
- BSS2_II1029: oligopeptide ABC transporter ATP-binding protein [K02031]
- BSS2_II1041: peptide ABC transporter ATP-binding protein [K02031]
- BSS2_II0386: oligopeptide ABC transporter [K02032]
- BSS2_II0956: peptide ABC transporter ATP-binding protein [K02032]
- BSS2_II1028: peptide ABC transporter ATP-binding protein [K02032]
- BSS2_II1046: oligopeptide ABC transporter ATP-binding protein [K02032]
- BSS2_II0971: putative inner membrane protein translocase component YidC [K03217]
- BSS2_I0872: protein-export membrane protein SecD [K12257]
- BSS2_I1287: bifunctional preprotein translocase subunit SecD/SecF [K12257]
- secE (BSS2_I1217): preprotein translocase subunit SecE [K03073]
- secG (BSS2_I1106): secG [K03075]
- secY (BSS2_I1181): preprotein translocase subunit SecY [K03076]
- BSS2_I0871: preprotein translocase subunit Yaj subunit [K03210]
- secA (BSS2_I1881): secA [K03070; EC 7.4.2.8]
- ftsY (BSS2_I1870): signal recognition particle receptor FTSY [K03110]
- secB (BSS2_I2006): preprotein translocase subunit SecB [K03071]
- ffh (BSS2_I1767): ffh [K03106; EC 3.6.5.4]

Compounds on the reference map, across all species
Oxygen; Orthophosphate; Sulfate; Succinate semialdehyde; 4-Aminobutanoate; L-Noradrenaline; L-Adrenaline; L-Fucose; N-Butyryl-L-homoserine lactone; N-(3-Oxooctanoyl)homoserine lactone; N-Heptanoylhomoserine lactone; N-(3-Hydroxy-7-cis-tetradecenoyl)homoserine lactone; 2-Heptyl-3-hydroxy-quinolone; AI-2; 3',5'-Cyclic diGMP; CAI-1; N-Acyl-L-homoserine lactone; cis-11-Methyl-2-dodecenoic acid; 2-Heptyl-4(1H)-quinolone; N-(4-Coumaroyl)-L-homoserine lactone; (4S)-4-Hydroxy-5-phosphooxypentane-2,3-dione; N-(3-Hydroxybutanoyl)-L-homoserine lactone; N-Hexanoyl-L-homoserine lactone; N-(3-Oxohexanoyl)-L-homoserine lactone; N-Octanoyl-L-homoserine lactone; N-3-Hydroxyoctanoyl-L-homoserine lactone; N-3-Oxo-dodecanoyl-L-homoserine lactone; cis-2-Dodecenoic acid; AIP-1; CSP; CSP; Blp; SHP2; SHP3; cCF10; iCF10; cAD1; iAD1; ComX pheromone; PhrA pentapeptide; PhrC pentapeptide; PhrE pentapeptide; PhrF pentapeptide; PhrG pentapeptide; PhrH pentapeptide; PhrK pentapeptide; NprX peptide; PapR peptide; AIP-2; AIP-3; AIP-4; AgrD peptide; AgrD1 peptide; GBAP; R-THMF

Related pathways
- Flagellar assembly
